Cardiolipin Biosynthesis CL(20:2(11Z,14Z)/14:0/20:4(5Z,8Z,11Z,14Z)/22:5(7Z,10Z,13Z,16Z,19Z)) (SMP0228970, PW230704)

Organism: Homo sapiens
Category: Metabolite Pathway / Metabolic

Description
Cardiolipin (CL) is an important component of the inner mitochondrial membrane where it constitutes about 20% of the total lipid composition. It is essential for the optimal function of numerous enzymes that are involved in mitochondrial energy metabolism (Wikipedia). Cardiolipin biosynthesis occurs mainly in the mitochondria, but there also exists an alternative synthesis route for CDP-diacylglycerol that takes place in the endoplasmic reticulum. This second route may supplement this pathway. All membrane-localized enzymes are coloured dark green in the image. First, dihydroxyacetone phosphate (or glycerone phosphate) from glycolysis is used by the cytosolic enzyme glycerol-3-phosphate dehydrogenase [NAD(+)] to synthesize sn-glycerol 3-phosphate. Second, the mitochondrial outer membrane enzyme glycerol-3-phosphate acyltransferase esterifies an acyl-group to the sn-1 position of sn-glycerol 3-phosphate to form 1-acyl-sn-glycerol 3-phosphate (lysophosphatidic acid or LPA). Third, the enzyme 1-acyl-sn-glycerol-3-phosphate acyltransferase converts LPA into phosphatidic acid (PA or 1,2-diacyl-sn-glycerol 3-phosphate) by esterifying an acyl-group to the sn-2 position of the glycerol backbone. PA is then transferred to the inner mitochondrial membrane to continue cardiolipin synthesis. Fourth, magnesium-dependent phosphatidate cytidylyltransferase catalyzes the conversion of PA into CDP-diacylglycerol. Fifth, CDP-diacylglycerol--glycerol-3-phosphate 3-phosphatidyltransferase synthesizes phosphatidylglycerophosphate (PGP). Sixth, phosphatidylglycerophosphatase and protein-tyrosine phosphatase dephosphorylates PGP to form phosphatidylglycerol (PG). Last, cardiolipin synthase catalyzes the synthesis of cardiolipin by transferring a phosphatidyl group from a second CDP-diacylglycerol to PG. It requires a divalent metal cation cofactor.

Reactions among these elements
1. Dihydroxyacetone phosphate + NADH => Glycerol 3-phosphate + NAD; enzyme: Glycerol-3-phosphate dehydrogenase [NAD(+)], cytoplasmic (GPD1)
2. Eicosadienoyl-CoA + Glycerol 3-phosphate => Coenzyme A + LysoPA(20:2(11Z,14Z)/0:0); enzyme: Glycerol-3-phosphate acyltransferase (GPAM)

Proteins
Glycerol-3-phosphate dehydrogenase [NAD(+)], cytoplasmic (GPD1, P21695); 1-Acyl-sn-glycerol-3-phosphate acyltransferase epsilon (AGPAT5, Q9NUQ2); Phosphatidate cytidylyltransferase 2 (CDS2, O95674); CDP-diacylglycerol--glycerol-3-phosphate 3-phosphatidyltransferase, mitochondrial (PGS1, Q32NB8); Phosphatidylglycerophosphatase and protein-tyrosine phosphatase 1 (PTPMT1, Q8WUK0); Cardiolipin synthase (CRLS1, Q9UJA2); Glycerol-3-phosphate acyltransferase

Genes in the diagram
GPAM

Metabolites
CDP-DG(20:4(5Z,8Z,11Z,14Z)/22:5(7Z,10Z,13Z,16Z,19Z)); Coenzyme A; Cytidine monophosphate; Cytidine triphosphate; Dihydroxyacetone phosphate; Eicosadienoyl-CoA; Glycerol 3-phosphate; Hydrogen Ion; LysoPA(20:2(11Z,14Z)/0:0); NAD; NADH; PA(20:2(11Z,14Z)/14:0); PG(16:0/16:0); Phosphate; Pyrophosphate; Tetradecanoyl-CoA ; Water

References
PMID 16678169, PMID 21173190, PMID 22409430, PMID 18238778, PMID 24549054, PMID 7772607, PMID 14702039, PMID 17974005